One subsystem of iXL608_Methylocystis bryophila (xinlia/GEM_iXL608), a genome-scale metabolic model of Methylocystis bryophila: 3 reactions and 2 genes.
The model file names no subsystems; reactions are grouped by the subsystem or pathway that their identifiers have in BiGG, VMH, KEGG or MetaCyc, so a group may be only a fragment of its pathway.

1. Phosphomethylpyrimidine synthase
   5-amino-1-(5-phospho-D-ribosyl)imidazole + S-Adenosyl-L-methionine => Carbon monoxide + 5'-Deoxyadenosine + Formate + L-Methionine + 4-Amino-2-methyl-5-phosphomethylpyrimidine + H+  (cytosol)
   Genes: DSM21852_05720

2. 4-amino-5-hydroxymethyl-2-methylpyrimidine 5-phosphotransferase (ATP)
   4-Amino-2-methyl-5-phosphomethylpyrimidine + ATP => 2-Methyl-4-amino-5-hydroxymethylpyrimidine diphosphate + ADP + H+  (cytosol)
   Genes: DSM21852_12100

3. Thiamine diphosphate kinase, EC 2.7.4.15, 2.7.6.2
   Thiamine diphosphate + ATP => Thiamin triphosphate + ADP  (cytosol)

Genes: DSM21852_12100, DSM21852_05720

Subsystem: Thiamine metabolism